Purine metabolism in Bacillus thuringiensis subsp. konkukian (strain 97-27)
Subsystem of Path2Models BMID000000141862, a genome-scale metabolic model of Bacillus thuringiensis subsp. konkukian (strain 97-27). It holds 98 reactions and 132 genes.
The model assigns no subsystems; reactions are grouped by the KEGG pathway of their KEGG reaction, so a group may be only a fragment of its pathway. Arrows are two-way because the pipeline did not curate directions.

1. ATP:pyruvate 2-O-phosphotransferase (MNXR4545_i), EC 2.7.1.40
   pyruvate + ATP <-> H(+) + ADP + phosphoenolpyruvate  (intracellular)
   Genes: BT9727_3123 or BT9727_4327 or BT9727_1397 or BT9727_2868 or MetaCyc_GJID_3200_MONOMER or MetaCyc_GJID_4398_MONOMER

2. GTP:pyruvate 2-O-phosphotransferase (MNXR59149_i), EC 2.7.1.40
   H(+) + pyruvate + GTP <-> H(+) + GDP(2-) + phosphoenolpyruvate  (intracellular)
   Genes: BT9727_3123 or BT9727_4327 or BT9727_1397

3. 2'-Deoxyguanosine 5'-diphosphate:oxidized-thioredoxin 2'-oxidoreductase (MNXR55888_i), EC 1.17.4.1
   thioredoxin + GDP(2-) <-> thioredoxin disulfide + H2O + dGDP  (intracellular)
   Genes: BT9727_1240 or BT9727_1241 or BT9727_1242

4. ATP:dGMP phosphotransferase (MNXR55214_i), EC 2.7.4.12, 2.7.4.8
   dGDP + ADP <-> ATP + dGMP(2-)  (intracellular)
   Genes: BT9727_3612

5. 2'-Deoxyguanosine 5'-monophosphate phosphohydrolase (MNXR3881_i), EC 3.1.3.2, 3.1.3.31, 3.1.3.5, 3.1.3.6, 3.6.1.11
   H2O + dGMP(2-) <-> 2'-deoxyguanosine + phosphate  (intracellular)
   Genes: BT9727_2913 or BT9727_3842 or BT9727_4686 or BT9727_0015

6. Deoxyguanosine:orthophosphate ribosyltransferase (MNXR4525_i), EC 2.4.2.1, 2.4.2.4
   guanine + 2-deoxy-alpha-D-ribose 1-phosphate(2-) <-> 2'-deoxyguanosine + phosphate  (intracellular)
   Genes: BT9727_1345 or BT9727_3827 or MetaCyc_GJID_1433_MONOMER or MetaCyc_GJID_3900_MONOMER

7. ATP:deoxyguanosine 5'-phosphotransferase (MNXR1527_i), EC 2.7.1.113, 2.7.1.74
   H(+) + dGMP(2-) + ADP <-> ATP + 2'-deoxyguanosine  (intracellular)
   Genes: BT9727_0016 or BT9727_0015 or BT9727_2913 or BT9727_3842 or BT9727_4686 or MetaCyc_GJID_21_MONOMER

8. dGTP triphosphohydrolase (MNXR3905_i), EC 3.1.5.1
   H2O + dGTP(3-) <-> H(+) + triphosphate(4-) + 2'-deoxyguanosine  (intracellular)
   Genes: MetaCyc_GJID_5151_MONOMER

9. 2'-Deoxyguanosine 5'-triphosphate diphosphohydrolase (MNXR3894_i), EC 3.5.4.25, 3.6.1.-, 3.6.1.19, 3.6.1.23, 3.6.1.55, 3.6.1.56
   H2O + dGTP(3-) <-> H(+) + diphosphate(3-) + dGMP(2-)  (intracellular)
   Genes: BT9727_4217

10. 5-phosphoribosylamine:diphosphate phospho-alpha-D-ribosyltransferase (glutamate-amidating) (MNXR55597_i), EC 2.4.2.14
   H2O + L-glutamine zwitterion + 5-phosphoribosyl diphosphate <-> diphosphate(3-) + 5-phosphonato-D-ribosylaminium(1-) + L-glutamate  (intracellular)
   Genes: BT9727_0267 or MetaCyc_GJID_327_MONOMER

11. Xanthosine-5'-phosphate:L-glutamine amido-ligase (AMP-forming) (MNXR32727_i), EC 6.3.4.1, 6.3.5.2
   H2O + 5'-xanthylate(2-) + ATP + L-glutamine zwitterion <-> 2 H(+) + diphosphate(3-) + GMP(3-) + AMP + L-glutamate  (intracellular)
   Genes: BT9727_0240 or MetaCyc_GJID_16_MONOMER or MetaCyc_GJID_290_MONOMER

12. 5'-Phosphoribosylformylglycinamide:L-glutamine amido-ligase (ADP-forming) (MNXR55855_i), EC 6.3.5.3
   H2O + ATP + L-glutamine zwitterion + N(2)-formyl-N(1)-(5-phospho-D-ribosyl)glycinamide(2-) <-> H(+) + 2-(Formamido)-N1-(5-prime-phosphoribosyl)acetamidine + ADP + L-glutamate + phosphate  (intracellular)
   Genes: BT9727_0264 or BT9727_0265 or BT9727_0266 or MetaCyc_GJID_324_MONOMER or MetaCyc_GJID_325_MONOMER or MetaCyc_GJID_326_MONOMER

13. 2-(Formamido)-N1-(5-phosphoribosyl)acetamidine cyclo-ligase (ADP-forming) (MNXR55853_i), EC 6.3.3.1
   H(+) + ATP + 2-(Formamido)-N1-(5-prime-phosphoribosyl)acetamidine <-> H(+) + 5-amino-1-(5-phosphonato-D-ribosyl)imidazol-3-ium + ADP + phosphate  (intracellular)
   Genes: BT9727_0268 or MetaCyc_GJID_328_MONOMER

14. 5-amino-1-(5-phospho-D-ribosyl)imidazole:carbon-dioxide ligase (ADP-forming) (MNXR590_i), EC 6.3.4.18
   2 H(+) + 5-carboxylatoamino-1-(5-O-phosphonato-D-ribosyl)imidazole(3-) + ADP + phosphate <-> ATP + 5-amino-1-(5-phosphonato-D-ribosyl)imidazol-3-ium + bicarbonate  (intracellular)
   Genes: BT9727_0261

15. 1-(5-phospho-D-ribosyl)-5-amino-4-imidazolecarboxylate carboxy-lyase (MNXR592_i), EC 4.1.1.21
   2 H(+) + 5-amino-1-(5-phosphonato-D-ribosyl)imidazole-4-carboxylate <-> CO(2) + 5-amino-1-(5-phosphonato-D-ribosyl)imidazol-3-ium  (intracellular)
   Genes: MetaCyc_GJID_320_MONOMER or MetaCyc_GJID_321_MONOMER

16. ATP:carbamate phosphotransferase (MNXR1064_i), EC 2.7.2.2
   2 H(+) + carbamoyl phosphate(2-) + ADP <-> CO(2) + NH4(+) + ATP  (intracellular)
   Genes: BT9727_0344 or MetaCyc_GJID_404_MONOMER

17. R04732 (MNXR56368_i), EC 4.1.1.-
   H(+) + CO(2) + 4-aminoimidazole <-> H(+) + 5-Amino-4-imidazole carboxylate  (intracellular)

18. R04857 (MNXR56136_i), EC 3.5.3.-
   H(+) + H(+) + H2O + 4-ureido-5-imidazole carboxylate <-> CO(2) + NH4(+) + 5-Amino-4-imidazole carboxylate  (intracellular)

19. Adenine aminohydrolase (MNXR473_i), EC 3.5.4.2
   H(+) + adenine + H2O <-> NH4(+) + hypoxanthine  (intracellular)
   Genes: BT9727_2766 or MetaCyc_GJID_2844_MONOMER

20. Deoxyinosine:orthophosphate ribosyltransferase (MNXR4527_i), EC 2.4.2.1, 2.4.2.4
   hypoxanthine + 2-deoxy-alpha-D-ribose 1-phosphate(2-) <-> phosphate + 2'-deoxyinosine  (intracellular)
   Genes: BT9727_1345 or BT9727_3827 or MetaCyc_GJID_1433_MONOMER or MetaCyc_GJID_3900_MONOMER

21. Deoxyadenosine aminohydrolase (MNXR1403_i), EC 3.5.4.17, 3.5.4.4
   H(+) + H2O + 2'-deoxyadenosine <-> NH4(+) + 2'-deoxyinosine  (intracellular)

22. inosine-5'-phosphate:NADP+ oxidoreductase (aminating) (MNXR2787_i), EC 1.6.6.8, 1.7.1.7
   2 H(+) + GMP(3-) + NADPH <-> IMP(2-) + NH4(+) + NADP(+)  (intracellular)
   Genes: BT9727_5137 or MetaCyc_GJID_5228_MONOMER

23. IMP:L-aspartate ligase (GDP-forming) (MNXR54990_i), EC 6.3.4.4
   H(+) + IMP(2-) + L-aspartate(1-) + GTP <-> 2 H(+) + GDP(2-) + N(6)-(1,2-dicarboxylatoethyl)-AMP(4-) + phosphate  (intracellular)
   Genes: BT9727_5148 or MetaCyc_GJID_5243_MONOMER

24. N6-(1,2-dicarboxyethyl)AMP AMP-lyase (fumarate-forming) (MNXR514_i), EC 4.3.2.2
   AMP + fumarate(2-) <-> N(6)-(1,2-dicarboxylatoethyl)-AMP(4-)  (intracellular)
   Genes: BT9727_0262 or MetaCyc_GJID_322_MONOMER

25. ATP:GMP phosphotransferase (MNXR55568_i), EC 2.7.4.8
   H(+) + GMP(3-) + ATP <-> GDP(2-) + ADP  (intracellular)
   Genes: BT9727_3612 or MetaCyc_GJID_3686_MONOMER

26. polyribonucleotide:phosphate guanylyltransferase (MNXR59154_i), EC 2.7.7.8
   A 3'-phosphopolynucleotide + phosphate <-> GDP(2-) + A 3'-phosphopolynucleotide  (intracellular)
   Genes: BT9727_3548

27. polyribonucleotide:phosphate adenylyltransferase (MNXR59152_i), EC 2.7.7.8
   A 3'-phosphopolynucleotide + phosphate <-> A 3'-phosphopolynucleotide + ADP  (intracellular)
   Genes: BT9727_3548

28. ATP:polynucleotide adenylyltransferase (MNXR59150_i), EC 2.7.7.19, 2.7.7.48, 2.7.7.6
   ATP + A 3'-phosphopolynucleotide <-> diphosphate(3-) + A 3'-phosphopolynucleotide  (intracellular)
   Genes: BT9727_0098 or BT9727_0099 or BT9727_0132 or BT9727_3611 or BT9727_5023

29. GTP:RNA guanylyltransferase (DNA-directed) (MNXR59156_i), EC 2.7.7.48, 2.7.7.6
   A 3'-phosphopolynucleotide + GTP <-> diphosphate(3-) + A 3'-phosphopolynucleotide  (intracellular)
   Genes: BT9727_0098 or BT9727_0099 or BT9727_0132 or BT9727_3611 or BT9727_5023

30. Deoxyadenosine 5'-triphosphate:DNA deoxynucleotidyltransferase (DNA-directed) (MNXR14582_i), EC 2.7.7.7
   diphosphate(3-) + DNA <-> dATP + DNA  (intracellular)
   Genes: BT9727_0002 or BT9727_0019 or BT9727_0027 or BT9727_2460 or BT9727_3366 or BT9727_3559 or BT9727_4060 or BT9727_4317 or BT9727_4333

31. 2'-Deoxyadenosine 5'-triphosphate:oxydized-thioredoxin 2'-oxidoreductase (MNXR4645_i), EC 1.17.4.2
   thioredoxin + ATP <-> thioredoxin disulfide + H2O + dATP  (intracellular)
   Genes: BT9727_3360

32. ATP:dADP phosphotransferase (MNXR55765_i), EC 2.7.4.6
   ATP + dADP <-> dATP + ADP  (intracellular)
   Genes: BT9727_1397 or BT9727_3123 or BT9727_4327 or MetaCyc_GJID_1485_MONOMER

33. dATP:pyruvate 2-O-phosphotransferase (MNXR59224_i), EC 2.7.1.40
   pyruvate + dATP <-> H(+) + dADP + phosphoenolpyruvate  (intracellular)
   Genes: BT9727_3123 or BT9727_4327 or BT9727_1397

34. 2'-Deoxyadenosine 5'-diphosphate:oxidized-thioredoxin 2'-oxidoreductase (MNXR55886_i), EC 1.17.4.1
   thioredoxin + ADP <-> thioredoxin disulfide + H2O + dADP  (intracellular)
   Genes: BT9727_1240 or BT9727_1241 or BT9727_1242 or MetaCyc_GJID_1329_MONOMER or MetaCyc_GJID_1330_MONOMER or MetaCyc_GJID_1331_MONOMER

35. ATP:dAMP phosphotransferase (MNXR55198_i), EC 2.7.4.11, 2.7.4.3
   dADP + ADP <-> ATP + dAMP  (intracellular)
   Genes: BT9727_0127

36. 2'-Deoxyadenosine 5'-monophosphate phosphohydrolase (MNXR3879_i), EC 3.1.3.5
   H2O + dAMP <-> 2'-deoxyadenosine + phosphate  (intracellular)
   Genes: BT9727_2913 or BT9727_3842 or BT9727_4686 or BT9727_0015

37. ATP:deoxyadenosine 5'-phosphotransferase (MNXR1405_i), EC 2.7.1.74, 2.7.1.76
   H(+) + dAMP + ADP <-> ATP + 2'-deoxyadenosine  (intracellular)
   Genes: BT9727_0015 or BT9727_2913 or BT9727_3842 or BT9727_4686

38. Deoxyadenosine:orthophosphate ribosyltransferase (MNXR4523_i), EC 2.4.2.1, 2.4.2.4
   adenine + 2-deoxy-alpha-D-ribose 1-phosphate(2-) <-> 2'-deoxyadenosine + phosphate  (intracellular)
   Genes: BT9727_1345 or BT9727_3827

39. 2'-Deoxyguanosine 5'-triphosphate:oxydized-thioredoxin 2'-oxidoreductase (MNXR4647_i), EC 1.17.4.2
   thioredoxin + GTP <-> thioredoxin disulfide + H2O + dGTP(3-)  (intracellular)
   Genes: BT9727_3360

40. ATP:dGDP phosphotransferase (MNXR55762_i), EC 2.7.4.6
   H(+) + ATP + dGDP <-> dGTP(3-) + ADP  (intracellular)
   Genes: BT9727_1397 or BT9727_3123 or BT9727_4327 or MetaCyc_GJID_1485_MONOMER

41. Deoxyguanosine 5'-triphosphate:DNA deoxynucleotidyltransferase (DNA-directed) (MNXR14583_i), EC 2.7.7.7
   diphosphate(3-) + DNA <-> dGTP(3-) + DNA  (intracellular)
   Genes: BT9727_0002 or BT9727_0019 or BT9727_0027 or BT9727_2460 or BT9727_3366 or BT9727_3559 or BT9727_4060 or BT9727_4317 or BT9727_4333

42. dGTP:pyruvate 2-O-phosphotransferase (MNXR59293_i), EC 2.7.1.40
   pyruvate + dGTP(3-) <-> H(+) + dGDP + phosphoenolpyruvate  (intracellular)
   Genes: BT9727_3123 or BT9727_4327 or BT9727_1397

43. AMP:diphosphate phospho-D-ribosyltransferase (MNXR54984_i), EC 2.4.2.7, 2.4.2.8
   adenine + 5-phosphoribosyl diphosphate <-> diphosphate(3-) + AMP  (intracellular)
   Genes: BT9727_4141 or MetaCyc_GJID_4213_MONOMER

44. Xanthosine-5'-phosphate:ammonia ligase (AMP-forming) (MNXR2788_i), EC 6.3.4.1, 6.3.5.2
   2 H(+) + diphosphate(3-) + GMP(3-) + AMP <-> NH4(+) + 5'-xanthylate(2-) + ATP  (intracellular)
   Genes: BT9727_0240

45. Adenosine aminohydrolase (MNXR466_i), EC 3.5.4.4
   H(+) + H2O + adenosine <-> NH4(+) + inosine  (intracellular)

46. Inosine 5'-monophosphate phosphohydrolase (MNXR3873_i), EC 3.1.3.1, 3.1.3.31, 3.1.3.5
   inosine + phosphate <-> IMP(2-) + H2O  (intracellular)
   Genes: BT9727_2913 or BT9727_3842 or BT9727_4686 or MetaCyc_GJID_2991_MONOMER or MetaCyc_GJID_3915_MONOMER or MetaCyc_GJID_4777_MONOMER

47. IMP:NAD+ oxidoreductase (MNXR3100_i), EC 1.1.1.205
   H(+) + NADH(2-) + 5'-xanthylate(2-) <-> IMP(2-) + H2O + NAD(+)  (intracellular)
   Genes: BT9727_0009 or MetaCyc_GJID_13_MONOMER

48. IMP:diphosphate phospho-D-ribosyltransferase (MNXR55640_i), EC 2.4.2.8
   hypoxanthine + 5-phosphoribosyl diphosphate <-> diphosphate(3-) + IMP(2-)  (intracellular)
   Genes: BT9727_0059 or BT9727_4551 or MetaCyc_GJID_70_MONOMER or MetaCyc_GJID_291_MONOMER or MetaCyc_GJID_4619_MONOMER

49. Inosine 5'-triphosphate pyrophosphohydrolase (MNXR3904_i), EC 3.6.1.-, 3.6.1.19, 3.6.1.8
   H2O + ITP(3-) <-> H(+) + diphosphate(3-) + IMP(2-)  (intracellular)
   Genes: BT9727_4217

50. IMP 1,2-hydrolase (decyclizing) (MNXR3099_i), EC 2.1.2.3, 3.5.4.10
   IMP(2-) + H2O <-> 5-formamido-1-(5-phospho-D-ribosyl)imidazole-4-carboxamide(2-)  (intracellular)
   Genes: BT9727_0270

51. 10-Formyltetrahydrofolate:5'-phosphoribosyl-5-amino-4-imidazolecarboxamide formyltransferase (MNXR588_i), EC 2.1.2.3
   10-formyltetrahydrofolate(2-) + 5-amino-1-(5-phospho-D-ribosyl)imidazole-4-carboxamide(2-) <-> 5-formamido-1-(5-phospho-D-ribosyl)imidazole-4-carboxamide(2-) + (6S)-5,6,7,8-tetrahydrofolate  (intracellular)
   Genes: BT9727_0270 or BT9727_0269 or BT9727_1938 or MetaCyc_GJID_330_MONOMER

52. 5-formaminoimidazole-4-carboxamide-1-beta-D-ribofuranosyl 5'-monophosphate synthetase (MNXR589_i), EC 6.3.4.-
   ATP + 5-amino-1-(5-phospho-D-ribosyl)imidazole-4-carboxamide(2-) + formate <-> 5-formamido-1-(5-phospho-D-ribosyl)imidazole-4-carboxamide(2-) + ADP + phosphate  (intracellular)
   Genes: BT9727_0270

53. 10-Formyltetrahydrofolate:5'-phosphoribosylglycinamide formyltransferase (MNXR2551_i), EC 2.1.2.2
   H(+) + N(2)-formyl-N(1)-(5-phospho-D-ribosyl)glycinamide(2-) + (6S)-5,6,7,8-tetrahydrofolate <-> 10-formyltetrahydrofolate(2-) + N(1)-(5-phospho-D-ribosyl)glycinamide(1-)  (intracellular)
   Genes: BT9727_0269 or BT9727_0270 or BT9727_1938 or MetaCyc_GJID_329_MONOMER

54. 5-Phospho-D-ribosylamine:glycine ligase (ADP-forming) (MNXR4421_i), EC 6.3.4.13
   H(+) + N(1)-(5-phospho-D-ribosyl)glycinamide(1-) + ADP + phosphate <-> glycine + ATP + 5-phosphonato-D-ribosylaminium(1-)  (intracellular)
   Genes: BT9727_0271 or MetaCyc_GJID_331_MONOMER

55. 5-Formiminotetrahydrofolate:glycine N-formiminotransferase (MNXR6198_i), EC 2.1.2.4
   glycine + 5-formimidoyltetrahydrofolate(2-) <-> N-formimidoylglycine zwitterion + (6S)-5,6,7,8-tetrahydrofolate  (intracellular)

56. 5'-Inosinate phosphoribohydrolase (MNXR56494_i), EC 3.2.2.12
   hypoxanthine + D-ribose 5-phosphate <-> IMP(2-) + H2O  (intracellular)
   Genes: BT9727_0059 or BT9727_4551

57. XMP:pyrophosphate phosphoribosyltransferase (MNXR56050_i), EC 2.4.2.22, 2.4.2.8
   9H-xanthine + 5-phosphoribosyl diphosphate <-> diphosphate(3-) + 5'-xanthylate(2-)  (intracellular)
   Genes: BT9727_0059 or BT9727_4551 or BT9727_1447 or MetaCyc_GJID_1535_MONOMER

58. GMP:diphosphate 5-phospho-alpha-D-ribosyltransferase (MNXR55611_i), EC 2.4.2.22, 2.4.2.7, 2.4.2.8
   guanine + 5-phosphoribosyl diphosphate <-> diphosphate(3-) + GMP(3-)  (intracellular)
   Genes: BT9727_0059 or BT9727_4551 or BT9727_1447 or BT9727_4141 or MetaCyc_GJID_70_MONOMER or MetaCyc_GJID_291_MONOMER or MetaCyc_GJID_4619_MONOMER

59. Guanosine 5'-monophosphate phosphohydrolase (MNXR3882_i), EC 3.1.3.1, 3.1.3.2, 3.1.3.25, 3.1.3.31, 3.1.3.5, 3.1.3.6, 3.6.1.11
   guanosine + phosphate <-> GMP(3-) + H2O  (intracellular)
   Genes: BT9727_2913 or BT9727_3842 or BT9727_4686 or MetaCyc_GJID_2991_MONOMER or MetaCyc_GJID_3915_MONOMER or MetaCyc_GJID_4777_MONOMER

60. GTP diphosphohydrolase (diphosphate-forming) (MNXR3897_i), EC 3.5.4.25, 3.6.1.19, 3.6.1.55, 3.6.1.8, 3.6.1.9
   H2O + GTP <-> H(+) + diphosphate(3-) + GMP(3-)  (intracellular)
   Genes: BT9727_4217

61. ATP:sulfate adenylyltransferase (MNXR4764_i), EC 2.7.7.4
   H(+) + ATP + sulfate <-> diphosphate(3-) + adenosine 5'-phosphosulfate  (intracellular)
   Genes: BT9727_1304 or MetaCyc_GJID_1392_MONOMER

62. ATP:adenylylsulfate 3'-phosphotransferase (MNXR513_i), EC 2.7.1.25
   H(+) + 3'-phosphoadenosine-5'-phosphosulfate + ADP <-> adenosine 5'-phosphosulfate + ATP  (intracellular)
   Genes: BT9727_1305 or MetaCyc_GJID_1393_MONOMER

63. XTP pyrophosphohydrolase (MNXR3896_i), EC 3.6.1.-, 3.6.1.19
   H(+) + diphosphate(3-) + 5'-xanthylate(2-) <-> XTP(3-) + H2O  (intracellular)
   Genes: BT9727_4217

64. 2'-Deoxyinosine-5'-triphosphate pyrophosphohydrolase (MNXR55792_i), EC 3.6.1.-, 3.6.1.19
   dITP + H2O <-> H(+) + diphosphate(3-) + dIMP  (intracellular)
   Genes: BT9727_4217

65. 1-(5'-Phosphoribosyl)-5-amino-4-imidazolecarboxamide:pyrophosphate phosphoribosyltransferase (MNXR54985_i), EC 2.4.2.7
   5-phosphoribosyl diphosphate + 5-amino-4-imidazolecarboxyamide <-> diphosphate(3-) + 5-amino-1-(5-phospho-D-ribosyl)imidazole-4-carboxamide(2-)  (intracellular)
   Genes: BT9727_4141

66. 1-(5'-Phosphoribosyl)-5-amino-4-(N-succinocarboxamide)-imidazole AMP-lyase (MNXR515_i), EC 4.3.2.2
   (2S)-2-[5-amino-1-(5-O-phosphonato-beta-D-ribosyl)imidazole-4-carboxamido]succinate <-> 5-amino-1-(5-phospho-D-ribosyl)imidazole-4-carboxamide(2-) + fumarate(2-)  (intracellular)
   Genes: BT9727_0262 or MetaCyc_GJID_322_MONOMER

67. guanosine-3',5'-bis(diphosphate) 3'-diphosphohydrolase (MNXR55843_i), EC 3.1.7.2
   H(+) + guanosine 3',5'-bis(diphosphate) + H2O <-> diphosphate(3-) + GDP(2-)  (intracellular)

68. ATP:GDP phosphotransferase (MNXR55757_i), EC 2.7.4.6, 2.7.4.8
   H(+) + GTP + ADP <-> ATP + GDP(2-)  (intracellular)
   Genes: BT9727_1397 or BT9727_3123 or BT9727_4327

69. GTP phosphohydrolase (MNXR55786_i), EC 3.6.1.15, 3.6.1.3, 3.6.1.5, 3.6.5.-, 3.6.5.1, 3.6.5.2, 3.6.5.3, 3.6.5.4, 3.6.5.5, 3.6.5.6, 3.6.5.n1
   H(+) + H2O + GTP <-> H(+) + GDP(2-) + phosphate  (intracellular)
   Genes: MetaCyc_GJID_4318_MONOMER or MetaCyc_GJID_1851_MONOMER or MetaCyc_GJID_4246_MONOMER or MetaCyc_GJID_4289_MONOMER or MetaCyc_GJID_127_MONOMER or MetaCyc_GJID_128_MONOMER or MetaCyc_GJID_153_MONOMER or MetaCyc_GJID_376_MONOMER

70. Xanthosine 5'-phosphate phosphohydrolase (MNXR3872_i), EC 3.1.3.5
   H2O + 5'-xanthylate(2-) <-> xanthosine + phosphate  (intracellular)
   Genes: BT9727_2913 or BT9727_3842 or BT9727_4686 or MetaCyc_GJID_2991_MONOMER or MetaCyc_GJID_3915_MONOMER or MetaCyc_GJID_4777_MONOMER

71. Xanthosine:orthophosphate ribosyltransferase (MNXR4528_i), EC 2.4.2.-, 2.4.2.1
   9H-xanthine + alpha-D-ribose 1-phosphate(2-) <-> xanthosine + phosphate  (intracellular)
   Genes: BT9727_1345 or BT9727_3827 or MetaCyc_GJID_1433_MONOMER or MetaCyc_GJID_3900_MONOMER

72. Xanthosine ribohydrolase (MNXR56361_i), EC 3.2.2.1
   H2O + xanthosine <-> 9H-xanthine + beta-D-ribose  (intracellular)
   Genes: BT9727_2170 or BT9727_2642 or BT9727_3310 or BT9727_4813

73. Adenosine ribohydrolase (MNXR56080_i), EC 3.2.2.1, 3.2.2.7, 3.2.2.8
   H2O + adenosine <-> adenine + beta-D-ribose  (intracellular)
   Genes: BT9727_2170 or BT9727_2642 or BT9727_3310 or BT9727_4813 or BT9727_1345 or BT9727_3827

74. Inosine ribohydrolase (MNXR56144_i), EC 3.2.2.1, 3.2.2.2, 3.2.2.8
   H2O + inosine <-> hypoxanthine + beta-D-ribose  (intracellular)
   Genes: BT9727_2170 or BT9727_2642 or BT9727_3310 or BT9727_4813

75. Guanosine ribohydrolase (MNXR56161_i), EC 3.2.2.1, 3.2.2.2, 3.2.2.8
   H2O + guanosine <-> guanine + beta-D-ribose  (intracellular)
   Genes: BT9727_2170 or BT9727_2642 or BT9727_3310 or BT9727_4813

76. guanosine:phosphate alpha-D-ribosyltransferase (MNXR4524_i), EC 2.4.2.1, 2.4.2.15
   guanine + alpha-D-ribose 1-phosphate(2-) <-> guanosine + phosphate  (intracellular)
   Genes: BT9727_1345 or BT9727_3827 or MetaCyc_GJID_1433_MONOMER or MetaCyc_GJID_3900_MONOMER

77. Guanine aminohydrolase (MNXR2844_i), EC 3.5.4.3
   H(+) + H2O + guanine <-> NH4(+) + 9H-xanthine  (intracellular)

78. R02141 (MNXR56288_i), EC 3.5.2.-
   H(+) + 4-ureido-5-imidazole carboxylate <-> 9H-xanthine + H2O  (intracellular)

79. inosine:phosphate alpha-D-ribosyltransferase (MNXR4526_i), EC 2.4.2.1, 2.4.2.15, 2.4.2.44
   hypoxanthine + alpha-D-ribose 1-phosphate(2-) <-> inosine + phosphate  (intracellular)
   Genes: BT9727_1345 or BT9727_3827 or MetaCyc_GJID_1433_MONOMER or MetaCyc_GJID_3900_MONOMER

80. Adenosine:phosphate alpha-D-ribosyltransferase (MNXR4522_i), EC 2.4.2.1, 2.4.2.28
   adenosine + phosphate <-> adenine + alpha-D-ribose 1-phosphate(2-)  (intracellular)
   Genes: BT9727_1345 or BT9727_3827 or BT9727_2170 or BT9727_2642 or BT9727_3310 or BT9727_4813 or MetaCyc_GJID_1433_MONOMER or MetaCyc_GJID_3900_MONOMER

81. D-Ribose 1,5-phosphomutase (MNXR55844_i), EC 5.4.2.2, 5.4.2.7
   alpha-D-ribose 1-phosphate(2-) <-> D-ribose 5-phosphate  (intracellular)
   Genes: BT9727_3828 or BT9727_4631 or MetaCyc_GJID_3901_MONOMER

82. ATP:D-ribose-5-phosphate diphosphotransferase (MNXR55861_i), EC 2.7.6.1
   H(+) + AMP + 5-phosphoribosyl diphosphate <-> ATP + D-ribose 5-phosphate  (intracellular)
   Genes: BT9727_0045 or MetaCyc_GJID_54_MONOMER

83. ADP-ribose ribophosphohydrolase (MNXR54983_i), EC 3.6.1.-, 3.6.1.13, 3.6.1.21, 3.6.1.53
   H2O + ADP-D-ribose <-> 2 H(+) + AMP + D-ribose 5-phosphate  (intracellular)
   Genes: BT9727_3837 or MetaCyc_GJID_3910_MONOMER

84. (S)-Ureidoglycolate:NADP+ oxidoreductase (MNXR6856_i), EC 1.1.1.154
   H(+) + oxalurate + NADPH <-> (-)-ureidoglycolate + NADP(+)  (intracellular)

85. 1-(5-Phosphoribosyl)-5-amino-4-carboxyimidazole:L-aspartate ligase (ADP-forming) (MNXR4425_i), EC 6.3.2.6
   H(+) + (2S)-2-[5-amino-1-(5-O-phosphonato-beta-D-ribosyl)imidazole-4-carboxamido]succinate + ADP + phosphate <-> ATP + L-aspartate(1-) + 5-amino-1-(5-phosphonato-D-ribosyl)imidazole-4-carboxylate  (intracellular)
   Genes: BT9727_0263 or MetaCyc_GJID_323_MONOMER

86. 5-carboxyamino-1-(5-phospho-D-ribosyl)imidazole carboxymutase (MNXR591_i), EC 5.4.99.18
   5-amino-1-(5-phosphonato-D-ribosyl)imidazole-4-carboxylate <-> 5-carboxylatoamino-1-(5-O-phosphonato-D-ribosyl)imidazole(3-)  (intracellular)
   Genes: BT9727_0260

87. ATP:ADP phosphatransferase (MNXR883_i), EC 2.4.2.12, 2.7.4.6, 3.6.4.10
   ATP + ADP <-> ATP + ADP  (intracellular)
   Genes: BT9727_1397 or BT9727_3123 or BT9727_4327

88. ATP:AMP phosphotransferase (MNXR479_i), EC 2.7.4.3
   AMP + ATP <-> 2 ADP  (intracellular)
   Genes: BT9727_0127 or MetaCyc_GJID_151_MONOMER

89. ATP:IDP phosphotransferase (MNXR55766_i), EC 2.7.4.6
   H(+) + ATP + IDP <-> ITP(3-) + ADP  (intracellular)
   Genes: BT9727_1397

90. guanosine 3'-diphosphate 5'-triphosphate 5'-phosphohydrolase (MNXR55609_i), EC 3.6.1.11, 3.6.1.40
   2 H(+) + guanosine 3',5'-bis(diphosphate) + phosphate <-> H(+) + guanosine 3'-diphosphate 5'-triphosphate + H2O  (intracellular)
   Genes: BT9727_3736

91. ATP:GTP 3'-diphosphotransferase (MNXR55610_i), EC 2.7.6.5
   H(+) + AMP + guanosine 3'-diphosphate 5'-triphosphate <-> ATP + GTP  (intracellular)
   Genes: BT9727_1101 or BT9727_4080 or BT9727_4140 or MetaCyc_GJID_1191_MONOMER or MetaCyc_GJID_4153_MONOMER or MetaCyc_GJID_4212_MONOMER

92. 2',3'-Cyclic GMP 3'-nucleotidohydrolase (MNXR37_i), EC 3.1.4.16
   H2O + 2',3'-cyclic GMP <-> H(+) + 3'-GMP  (intracellular)
   Genes: BT9727_2304 or BT9727_3442 or BT9727_3864

93. 2',3'-Cyclic AMP 3'-nucleotidohydrolase (MNXR36_i), EC 3.1.4.16
   H2O + 2',3'-cyclic AMP <-> H(+) + 3'-AMP  (intracellular)
   Genes: BT9727_2304 or BT9727_3442 or BT9727_3864

94. ATP:dIDP phosphotransferase (MNXR55758_i), EC 2.7.4.6
   dIDP + ATP <-> dITP + ADP  (intracellular)
   Genes: BT9727_1397

95. ATP:adenosine 5'-phosphotransferase (MNXR486_i), EC 2.7.1.20, 2.7.1.74
   H(+) + AMP + ADP <-> adenosine + ATP  (intracellular)
   Genes: BT9727_0015 or BT9727_2913 or BT9727_3842 or BT9727_4686

96. Adenosine 5'-monophosphate phosphohydrolase (MNXR3880_i), EC 3.1.3.1, 3.1.3.2, 3.1.3.31, 3.1.3.5, 3.1.3.6, 3.6.1.11, 3.6.1.5, 3.6.1.9
   adenosine + phosphate <-> AMP + H2O  (intracellular)
   Genes: BT9727_2913 or BT9727_3842 or BT9727_4686 or BT9727_0015 or MetaCyc_GJID_2991_MONOMER or MetaCyc_GJID_3915_MONOMER or MetaCyc_GJID_4777_MONOMER

97. Carbamoyl-phosphate:oxamate carbamoyltransferase (MNXR4001_i), EC 2.1.3.5
   oxalurate + phosphate <-> carbamoyl phosphate(2-) + oxamate  (intracellular)

98. ATP phosphohydrolase (MNXR892_i), EC 3.6.3.6
   H2O + ATP <-> H(+) + ADP + phosphate  (intracellular)
   Genes: MetaCyc_GJID_5272_MONOMER or MetaCyc_GJID_938_MONOMER or MetaCyc_GJID_2337_MONOMER or MetaCyc_GJID_4289_MONOMER or MetaCyc_GJID_3052_MONOMER